Mada106 (Talon-Jost/SynCom): pyruvate fermentation to ethanol II
Organism: an organism or community that the file does not name
18 reactions and 8 genes.

- H+ + Pyruvate + TPP → CO2 + 2-Hydroxyethyl-ThPP in the cytosol. pyruvate:thiamin diphosphate acetaldehydetransferase (decarboxylating) (EC 1.2.4.1), encoded by gnl_DSMZ_unitig_0_quiver_consensus_2817601_2816621 and gnl_DSMZ_unitig_0_quiver_consensus_925404_927167 and gnl_DSMZ_unitig_0_quiver_consensus_927234_927710.
- NAD + Ethanol ⇌ H+ + NADH + Acetaldehyde in the cytosol. Ethanol:NAD+ oxidoreductase (EC 1.1.1.1), encoded by gnl_DSMZ_unitig_0_quiver_consensus_2879521_2878382.
- NAD + Glycerol ⇌ H+ + NADH + D-Glyceraldehyde in the cytosol. Glycerol:NAD+ oxidoreductase (EC 1.1.1.21, 1.1.1.139), encoded by gnl_DSMZ_unitig_0_quiver_consensus_2879521_2878382 or gnl_DSMZ_unitig_0_quiver_consensus_3015558_3014731 or gnl_DSMZ_unitig_0_quiver_consensus_3145534_3146394.
- NAD + Retinol ⇌ H+ + NADH + Retinal in the cytosol. Retinol:NAD+ oxidoreductase (EC 1.1.1.105), encoded by gnl_DSMZ_unitig_0_quiver_consensus_251566_252099 or gnl_DSMZ_unitig_0_quiver_consensus_2879521_2878382.
- H+ + NADH + Propanal ⇌ NAD + Optal in the cytosol. Propane-1,3-diol:NAD+ 1-oxidoreductase (EC 1.1.1.202), encoded by gnl_DSMZ_unitig_0_quiver_consensus_2871294_2872535 or gnl_DSMZ_unitig_0_quiver_consensus_2879521_2878382.
- NAD + 2-phenylethanol ⇌ H+ + NADH + alpha-Tolualdehyde in the cytosol. Phenylethylalcohol:NAD+ oxidoreductase (EC 1.1.1.1), encoded by gnl_DSMZ_unitig_0_quiver_consensus_2879521_2878382.
- NAD + Tyrosol ⇌ H+ + NADH + 4-Hydroxyphenylacetaldehyde in the cytosol. 4-Hydroxyphenylethanol:NAD+ oxidoreductase (EC 1.1.1.1), encoded by gnl_DSMZ_unitig_0_quiver_consensus_2879521_2878382.
- NAD + 5beta-Cholestane-3alpha,7alpha,26-triol ⇌ H+ + NADH + 3alpha,7alpha-Dihydroxy-5beta-cholestan-26-al in the cytosol. rxn03282 (EC 1.1.1.1), encoded by gnl_DSMZ_unitig_0_quiver_consensus_2879521_2878382.
- NAD + 3,4-Dihydroxyphenylethyleneglycol ⇌ H+ + NADH + 3,4-Dihydroxymandelaldehyde in the cytosol. 3,4-Dihydroxyphenylethyleneglycol:NAD+ oxidoreductase (EC 1.1.1.1), encoded by gnl_DSMZ_unitig_0_quiver_consensus_2879521_2878382.
- NAD + Isoamyl alcohol ⇌ H+ + NADH + 3-Methylbutanal in the cytosol. 3-Methylbutanol:NAD(P) oxidoreductase (EC 1.1.1.1), encoded by gnl_DSMZ_unitig_0_quiver_consensus_2879521_2878382.
- NAD + 1-Naphthalenemethanol ⇌ H+ + NADH + 1-Naphthaldehyde in the cytosol. 1-hydroxymethylnaphthalene:NAD+ oxidoreductase (EC 1.1.1.1), encoded by gnl_DSMZ_unitig_0_quiver_consensus_2879521_2878382.
- NAD + (2-Naphthyl)methanol ⇌ H+ + NADH + 2-Naphthaldehyde in the cytosol. (2-naphthyl)methanol:NAD+ oxidoreductase (EC 1.1.1.1), encoded by gnl_DSMZ_unitig_0_quiver_consensus_2879521_2878382.
- H+ + NADH + Chloral hydrate → H2O + NAD + Trichloroethanol in the cytosol. Trichloroethanol:NAD+ oxidoreductase (EC 1.1.1.1), encoded by gnl_DSMZ_unitig_0_quiver_consensus_2879521_2878382.
- H+ + NADH + Aldophosphamide ⇌ NAD + Alcophosphamide in the cytosol. alcophosphamide:NAD+ oxidoreductase (EC 1.1.1.1), encoded by gnl_DSMZ_unitig_0_quiver_consensus_2879521_2878382.
- NAD + 2-Phenyl-1,3-propanediol monocarbamate ⇌ H+ + NADH + 3-Carbamoyl-2-phenylpropionaldehyde in the cytosol. 2-phenyl-1,3-propanediol monocarbamate:NAD+ oxidoreductase (EC 1.1.1.1), encoded by gnl_DSMZ_unitig_0_quiver_consensus_2879521_2878382.
- NAD + 4-Hydroxy-5-phenyltetrahydro-1,3-oxazin-2-one ⇌ H+ + NADH + 5-Phenyl-1,3-oxazinane-2,4-dione in the cytosol. 4-hydroxy-5-phenyltetrahydro-1,3-oxazin-2-one:NAD+ oxidoreductase (EC 1.1.1.1), encoded by gnl_DSMZ_unitig_0_quiver_consensus_2879521_2878382.
- NAD + trans-3-Chloro-2-propene-1-ol ⇌ H+ + NADH + 3-Chloroallyl aldehyde in the cytosol. trans-3-Chloro-2-propene-1-ol:NAD+ oxidoreductase (EC 1.1.1.1), encoded by gnl_DSMZ_unitig_0_quiver_consensus_2879521_2878382.
- NAD + cis-3-Chloro-2-propene-1-ol ⇌ H+ + NADH + cis-3-Chloroallyl aldehyde in the cytosol. cis-3-Chloro-2-propene-1-ol:NAD+ oxidoreductase (EC 1.1.1.1), encoded by gnl_DSMZ_unitig_0_quiver_consensus_2879521_2878382.

Genes: gnl_DSMZ_unitig_0_quiver_consensus_2817601_2816621, gnl_DSMZ_unitig_0_quiver_consensus_925404_927167, gnl_DSMZ_unitig_0_quiver_consensus_927234_927710, gnl_DSMZ_unitig_0_quiver_consensus_2879521_2878382, gnl_DSMZ_unitig_0_quiver_consensus_3015558_3014731, gnl_DSMZ_unitig_0_quiver_consensus_3145534_3146394, gnl_DSMZ_unitig_0_quiver_consensus_251566_252099, gnl_DSMZ_unitig_0_quiver_consensus_2871294_2872535